Polyketide sugar unit biosynthesis in Chlorobium phaeobacteroides (strain DSM 266)
Subsystem of Path2Models BMID000000140762, a genome-scale metabolic model of Chlorobium phaeobacteroides (strain DSM 266). It holds 4 reactions and 9 genes.
The model assigns no subsystems; reactions are grouped by the KEGG pathway of their KEGG reaction, so a group may be only a fragment of its pathway. Arrows are two-way because the pipeline did not curate directions.

- H(+) + dTDP-4-dehydro-6-deoxy-L-mannose(2-) + NADPH ⇌ NADP(+) + dTDP-6-deoxy-beta-L-mannose in the intracellular. dTDP-6-deoxy-L-talose:NADP+ 4-oxidoreductase (EC 1.1.1.133, 1.1.1.134), encoded by Cpha266_1996 or MetaCyc_GHX4_2036_MONOMER. KEGG R02776, R02777.
- dTDP-4-dehydro-6-deoxy-L-mannose(2-) ⇌ dTDP-4-dehydro-6-deoxy-alpha-D-glucose in the intracellular. dTDP-4-dehydro-6-deoxy-D-glucose 3,5-epimerase (EC 5.1.3.13), encoded by Cpha266_1997 or MetaCyc_GHX4_2037_MONOMER. KEGG R06514.
- H2O + dTDP-4-dehydro-6-deoxy-alpha-D-glucose ⇌ dTDP-alpha-D-glucose in the intracellular. dTDPglucose 4,6-hydro-lyase (EC 4.2.1.46), encoded by Cpha266_1995 or MetaCyc_GHX4_2035_MONOMER. KEGG R06513.
- H(+) + diphosphate(3-) + dTDP-alpha-D-glucose ⇌ H(+) + dTTP(3-) + alpha-D-glucose 1-phosphate(2-) in the intracellular. dTTP:alpha-D-glucose-1-phosphate thymidylyltransferase (EC 2.7.7.24, 2.7.7.33), encoded by Cpha266_0923 or Cpha266_1998 or MetaCyc_GHX4_2038_MONOMER. KEGG R02328.